Metabolic pathways - Aspergillus puulaauensis (part 7 of 10)
KEGG pathway apuu01100
Organism: Aspergillus puulaauensis (Eukaryotes > Fungi > Ascomycetes > Eurotiomycetes)
Projected from a reference pathway through KEGG orthologs, so not all of it need apply to this organism.

[Further reactions]
* trans,trans-Farnesyl diphosphate <=> Squalene. 2 trans,trans-Farnesyl diphosphate + NADPH + H+ <=> Squalene + 2 Diphosphate + NADP+ (R06223, EC 2.5.1.21). Catalysed by farnesyl-diphosphate farnesyltransferase: ERG9.
* Lanosterol <=> 4,4-Dimethyl-5alpha-cholesta-8,14,24-trien-3beta-ol. Lanosterol + 6 Reduced ferredoxin + 6 H+ + 3 Oxygen <=> 4,4-Dimethyl-5alpha-cholesta-8,14,24-trien-3beta-ol + Formate + 6 Oxidized ferredoxin + 4 H2O (R12323, EC 1.14.15.36). Catalysed by sterol 14alpha-demethylase: ERG11_1, ERG11_2.
* Zymosterol <=> 5alpha-Cholesta-7,24-dien-3beta-ol (R04804, EC 5.3.3.5). Catalysed by cholestenol Delta-isomerase: APUU_21312A, APUU_50962A.
* Succinate semialdehyde <=> 2,4-Dihydroxyhept-2-enedioate. Succinate semialdehyde + Pyruvate <=> 2,4-Dihydroxyhept-2-enedioate (R01647, EC 4.1.2.52). Catalysed by 4-hydroxy-2-oxoheptanedioate aldolase: APUU_21894S, APUU_22137S, APUU_40893A, APUU_80967S.
* 2-Methylpropanoyl-CoA <=> 2-Methylprop-2-enoyl-CoA. 2-Methylpropanoyl-CoA + Acceptor <=> 2-Methylprop-2-enoyl-CoA + Reduced acceptor (R02661, EC 1.3.8.5, 1.3.8.7). Catalysed by acyl-CoA dehydrogenase: APUU_10683S, APUU_20583A, APUU_70121S; short-chain 2-methylacyl-CoA dehydrogenase: APUU_50992A.
* 2-Methylprop-2-enoyl-CoA <=> (S)-3-Hydroxyisobutyryl-CoA. 2-Methylprop-2-enoyl-CoA + H2O <=> (S)-3-Hydroxyisobutyryl-CoA (R04224, EC 4.2.1.17). Catalysed by enoyl-CoA hydratase: APUU_10312S, ECHS1.
* (S)-3-Hydroxyisobutyryl-CoA <=> (S)-3-Hydroxyisobutyrate. (S)-3-Hydroxyisobutyryl-CoA + H2O <=> CoA + (S)-3-Hydroxyisobutyrate (R05064, EC 3.1.2.4). Catalysed by 3-hydroxyisobutyryl-CoA hydrolase: APUU_12153S.
* (S)-3-Hydroxyisobutyrate <=> (S)-Methylmalonate semialdehyde. (S)-3-Hydroxyisobutyrate + NAD+ <=> (S)-Methylmalonate semialdehyde + NADH + H+ (R05066, EC 1.1.1.31). Catalysed by 3-hydroxyisobutyrate dehydrogenase: APUU_20677A, APUU_51478A, APUU_60127A; 3-hydroxyisobutyrate/3-hydroxypropionate dehydrogenase: APUU_10023S, APUU_11491S, APUU_41425A, APUU_51405A, APUU_51521A, APUU_51526A, APUU_60770S, APUU_61096S, APUU_61099A, APUU_61270S.
* (S)-Methylmalonate semialdehyde <=> Propanoyl-CoA. (S)-Methylmalonate semialdehyde + CoA + NAD+ <=> Propanoyl-CoA + CO2 + NADH + H+ (R00935, EC 1.2.1.27). Catalysed by malonate-semialdehyde dehydrogenase (acetylating) / methylmalonate-semialdehyde dehydrogenase: APUU_30167A, APUU_41471S, APUU_50046S, APUU_50051S, APUU_60281S.
* (S)-Methylmalonate semialdehyde <=> Methylmalonate. (S)-Methylmalonate semialdehyde + NAD+ + H2O <=> Methylmalonate + NADH + H+ (R03869, EC 1.2.1.3). Catalysed by aldehyde dehydrogenase (NAD+): APUU_10019S, APUU_10053A, APUU_10092A, ALD5_1, ALD5_2, APUU_20357S, ALD2, APUU_22065A, APUU_22106S, APUU_40070S, APUU_40293A, APUU_40778A, APUU_51560A, ALD5_3, APUU_60752S, APUU_60809S, APUU_70151S, APUU_71229A, APUU_80261S, APUU_80449A, APUU_80490S, APUU_81066S.
* (S)-Methylmalonate semialdehyde <=> L-3-Aminoisobutanoate. L-3-Aminoisobutanoate + 2-Oxoglutarate <=> (S)-Methylmalonate semialdehyde + L-Glutamate (R04188, EC 2.6.1.22). Catalysed by 4-aminobutyrate aminotransferase / (S)-3-amino-2-methylpropionate transaminase: UGA1.
* 2-Methylpropanoyl-CoA <=> [Dihydrolipoyllysine-residue (2-methylpropanoyl)transferase] S-(2-methylpropanoyl)dihydrolipoyllysine. 2-Methylpropanoyl-CoA + Enzyme N6-(dihydrolipoyl)lysine <=> CoA + [Dihydrolipoyllysine-residue (2-methylpropanoyl)transferase] S-(2-methylpropanoyl)dihydrolipoyllysine (R02662, EC 2.3.1.168). Catalysed by 2-oxoisovalerate dehydrogenase E2 component (dihydrolipoyl transacylase): APUU_40123A, APUU_60234A.
* (9Z,12Z,15Z)-Octadecatrienoic acid <=> Phosphatidylcholine. Phosphatidylcholine + H2O <=> 1-Acyl-sn-glycero-3-phosphocholine + (9Z,12Z,15Z)-Octadecatrienoic acid (R07859, EC 3.1.1.4). Catalysed by TAG lipase / steryl ester hydrolase / phospholipase A2 / LPA acyltransferase: APUU_21402A; cytosolic phospholipase A2: APUU_51149S.
* Phosphatidylcholine <=> Phosphatidate. Phosphatidylcholine + H2O <=> Phosphatidate + Choline (R01310, EC 3.1.4.4). Catalysed by phospholipase D1/2: APUU_20377S, SPO14 (APUU_31482A), APUU_70242A.
* Phenylpyruvate <=> 2-Hydroxyphenylacetate. Phenylpyruvate + Oxygen <=> 2-Hydroxyphenylacetate + CO2 (R01372, EC 1.13.11.27). Catalysed by 4-hydroxyphenylpyruvate dioxygenase: APUU_21175A, APUU_30022A, APUU_30051A.
* L-Phenylalanine <=> Phenylpyruvate. L-Phenylalanine + H2O + Oxygen <=> Phenylpyruvate + Ammonia + Hydrogen peroxide (R00689, EC 1.4.3.2). Catalysed by L-amino-acid oxidase: APUU_20711A, APUU_21287A.
* 2-Phenylacetamide <=> Phenylacetic acid. 2-Phenylacetamide + H2O <=> Phenylacetic acid + Ammonia (R02540, EC 3.5.1.4). Catalysed by amidase: APUU_11434S, APUU_20667S, APUU_30685A, AMD2 (APUU_40397A), APUU_41530S, APUU_41681S, APUU_51566S, APUU_60015A, APUU_60863A, APUU_70184S, APUU_71167S, APUU_80702S, APUU_80703S, APUU_80998A.
* 3-Fumarylpyruvate <=> Fumarate + Pyruvate. 3-Fumarylpyruvate + H2O <=> Fumarate + Pyruvate (R01085, EC 3.7.1.5). Catalysed by acylpyruvate hydrolase: APUU_30621A.
* Phenylacetic acid <=> 2-Hydroxyphenylacetate. Phenylacetic acid + [Reduced NADPH---hemoprotein reductase] + Oxygen <=> 2-Hydroxyphenylacetate + [Oxidized NADPH---hemoprotein reductase] + H2O (R05487, EC 1.14.14.54). Catalysed by phenylacetate 2-hydroxylase: APUU_21170S, APUU_41450A, APUU_41480A.
* L-Phenylalanine <=> 2-Phenylacetamide. L-Phenylalanine + Oxygen <=> 2-Phenylacetamide + CO2 (R00698, EC 1.11.1.21). Catalysed by catalase-peroxidase: APUU_20095A.
* L-Phenylalanine <=> Phenethylamine. L-Phenylalanine <=> Phenethylamine + CO2 (R00699, EC 4.1.1.28). Catalysed by aromatic-L-amino-acid/L-tryptophan decarboxylase: APUU_20727S.
* L-Tyrosine + 3,4-Dihydroxy-L-phenylalanine <=> Dopaquinone. 3,4-Dihydroxy-L-phenylalanine + L-Tyrosine + Oxygen <=> Dopaquinone + 3,4-Dihydroxy-L-phenylalanine + H2O (R02078, EC 1.14.18.1). Catalysed by tyrosinase: APUU_10110S, APUU_11902A, APUU_50273S, APUU_70009A, APUU_70291A.
* Mandelonitrile <=> Prunasin. Prunasin + H2O <=> Mandelonitrile + D-Glucose (R02558, EC 3.2.1.21). Catalysed by beta-glucosidase: APUU_30040S, APUU_30415S, APUU_51006S, APUU_61023S; beta-glucosidase: APUU_10591S, APUU_11021S, APUU_11259S, APUU_20526S, APUU_20538S, APUU_21289S, APUU_31319S, APUU_40034A, APUU_40227S, APUU_40400A, APUU_40472A, APUU_40474S, APUU_61213S, APUU_70043A, APUU_70083A, APUU_80364A, APUU_81027S.
* Prunasin <=> Amygdalin. Prunasin + D-Glucose <=> Amygdalin + H2O (R02985, EC 3.2.1.21). Catalysed by beta-glucosidase: APUU_30040S, APUU_30415S, APUU_51006S, APUU_61023S; beta-glucosidase: APUU_10591S, APUU_11021S, APUU_11259S, APUU_20526S, APUU_20538S, APUU_21289S, APUU_31319S, APUU_40034A, APUU_40227S, APUU_40400A, APUU_40472A, APUU_40474S, APUU_61213S, APUU_70043A, APUU_70083A, APUU_80364A, APUU_81027S.
* Caffeate <=> Caffeoyl-CoA. ATP + Caffeate + CoA <=> AMP + Diphosphate + Caffeoyl-CoA (R01943, EC 6.2.1.12). Catalysed by 4-coumarate--CoA ligase: APUU_11376A.
* Isoquercitrin <=> Rutin. Rutin + H2O <=> Isoquercitrin + beta-L-Rhamnose (R13063, EC 3.2.1.40). Catalysed by alpha-L-rhamnosidase: APUU_10091A, APUU_11257A, APUU_80766S.
* Quercetin <=> Isoquercitrin. Isoquercitrin + H2O <=> Quercetin + beta-D-Glucose (R13065, EC 3.2.1.21). Catalysed by beta-glucosidase: APUU_10591S, APUU_11021S, APUU_11259S, APUU_20526S, APUU_20538S, APUU_21289S, APUU_31319S, APUU_40034A, APUU_40227S, APUU_40400A, APUU_40472A, APUU_40474S, APUU_61213S, APUU_70043A, APUU_70083A, APUU_80364A, APUU_81027S.
* Ferulate <=> Feruloyl-CoA. ATP + Ferulate + CoA <=> AMP + Diphosphate + Feruloyl-CoA (R02194, EC 6.2.1.12). Catalysed by 4-coumarate--CoA ligase: APUU_11376A.
* Sinapate <=> Sinapoyl-CoA. ATP + Sinapate + CoA <=> AMP + Diphosphate + Sinapoyl-CoA (R02221, EC 6.2.1.12). Catalysed by 4-coumarate--CoA ligase: APUU_11376A.
* 5-Hydroxyferulic acid <=> 5-Hydroxyferuloyl-CoA. 5-Hydroxyferulic acid + CoA + ATP <=> 5-Hydroxyferuloyl-CoA + AMP + Diphosphate (R06583, EC 6.2.1.12). Catalysed by 4-coumarate--CoA ligase: APUU_11376A.
* 4-Coumaryl alcohol <=> p-Hydroxyphenyl lignin (R04007, EC 1.11.1.21). Catalysed by catalase-peroxidase: APUU_20095A.
* Coniferyl alcohol <=> Guaiacyl lignin (R02596, EC 1.11.1.21). Catalysed by catalase-peroxidase: APUU_20095A.
* Sinapyl alcohol <=> Syringyl lignin (R03919, EC 1.11.1.21). Catalysed by catalase-peroxidase: APUU_20095A.
* Versicolorin B <=> Dihydrodemethylsterigmatocystin (R10480). Catalysed by NADPH-dependent reductase: APUU_20033S; oxidoreductase AflX: APUU_20055A; oxidoreductase AflY: APUU_20056S.
* Dihydrodemethylsterigmatocystin <=> Dihydrosterigmatocystin. S-Adenosyl-L-methionine + Dihydrodemethylsterigmatocystin <=> S-Adenosyl-L-homocysteine + Dihydrosterigmatocystin (R10403, EC 2.1.1.109). Catalysed by demethylsterigmatocystin 6-O-methyltransferase: APUU_20054A, APUU_50253S, APUU_50657S.
* Dihydro-O-methylsterigmatocystin <=> Aflatoxin B2. Dihydro-O-methylsterigmatocystin + 2 [Reduced NADPH---hemoprotein reductase] + 2 Oxygen <=> Aflatoxin B2 + 2 [Oxidized NADPH---hemoprotein reductase] + H2O + Methanol + CO2 (R10320, EC 1.14.14.117). Catalysed by aflatoxin B synthase: APUU_50251A.
* D-Ribulose 5-phosphate <=> D-Ribulose. ATP + D-Ribulose <=> ADP + D-Ribulose 5-phosphate (R01526, EC 2.7.1.47). Catalysed by D-ribulokinase: APUU_80646S.
* GMP <=> GDP. GDP + H2O <=> GMP + Orthophosphate (R00328, EC 3.6.1.5). Catalysed by Golgi apyrase: YND1.
* GDP <=> GTP. GTP + H2O <=> GDP + Orthophosphate (R00335, EC 3.6.1.5). Catalysed by Golgi apyrase: YND1.
* Guanosine 3'-diphosphate 5'-triphosphate <=> Guanosine 3',5'-bis(diphosphate). Guanosine 3'-diphosphate 5'-triphosphate + H2O <=> Guanosine 3',5'-bis(diphosphate) + Orthophosphate (R03409, EC 3.6.1.11). Catalysed by exopolyphosphatase: PPX1 (APUU_40637S).
* GDP <=> GTP. GTP + Pyruvate <=> GDP + Phosphoenolpyruvate (R00430, EC 2.7.1.40). Catalysed by pyruvate kinase: PYK1.
* GTP <=> 3',5'-Cyclic GMP. GTP <=> 3',5'-Cyclic GMP + Diphosphate (R00434, EC 4.6.1.1). Catalysed by adenylate cyclase: CYR1 (APUU_40454S).
* 3',5'-Cyclic GMP <=> GMP. 3',5'-Cyclic GMP + H2O <=> GMP (R01234, EC 3.1.4.17). Catalysed by 3',5'-cyclic-nucleotide phosphodiesterase: PDE2 (APUU_71047A).
* Xanthosine <=> Xanthine. Xanthosine + Orthophosphate <=> Xanthine + alpha-D-Ribose 1-phosphate (R02297, EC 2.4.2.1). Catalysed by purine-nucleoside phosphorylase: APUU_10798A.
* 1,7-Dimethylxanthine <=> 1,7-Dimethyluric acid. 1,7-Dimethylxanthine + Oxygen + H2O <=> 1,7-Dimethyluric acid + Hydrogen peroxide (R07977, EC 1.17.3.2). Catalysed by xanthine dehydrogenase/oxidase: APUU_31650S, APUU_40979S.
* dGTP <=> dGMP. dGTP + H2O <=> dGMP + Diphosphate (R01855, EC 3.6.1.-). Catalysed by XTP/dITP diphosphohydrolase: HAM1 (APUU_70443A).
* Deoxyguanosine <=> dGMP. dGMP + H2O <=> Deoxyguanosine + Orthophosphate (R01968, EC 3.1.3.89). Catalysed by 5'-deoxynucleotidase: APUU_50161S, APUU_51121S.
* Deoxyguanosine <=> Guanine. Deoxyguanosine + Orthophosphate <=> Guanine + 2-Deoxy-D-ribose 1-phosphate (R01969, EC 2.4.2.1). Catalysed by purine-nucleoside phosphorylase: APUU_10798A.
* Dihydrofolate <=> Folate. Dihydrofolate + NAD+ <=> Folate + NADH + H+ (R02235, EC 1.5.1.3). Catalysed by dihydrofolate reductase: DFR1.
* Folate <=> Tetrahydrofolate. Tetrahydrofolate + 2 NAD+ <=> Folate + 2 NADH + 2 H+ (R00937, EC 1.5.1.3). Catalysed by dihydrofolate reductase: DFR1.
* Tetrahydrofolate <=> 10-Formyltetrahydrofolate. 10-Formyltetrahydrofolate + H2O <=> Formate + Tetrahydrofolate (R00944, EC 3.5.1.10). Catalysed by formyltetrahydrofolate deformylase: APUU_11549S.
* 5,10-Methylenetetrahydrofolate <=> 5-Methyltetrahydrofolate. 5-Methyltetrahydrofolate + NADP+ <=> 5,10-Methylenetetrahydrofolate + NADPH + H+ (R01224, EC 1.5.1.53). Catalysed by methylenetetrahydrofolate reductase (NADPH): APUU_10896A, APUU_60645S.
* Folinic acid <=> 5,10-Methenyltetrahydrofolate. ATP + Folinic acid + H+ <=> ADP + Orthophosphate + 5,10-Methenyltetrahydrofolate (R02301, EC 6.3.3.2). Catalysed by 5-formyltetrahydrofolate cyclo-ligase: APUU_70209S.
* Tetrahydrofolate <=> 10-Formyltetrahydrofolate. L-Methionyl-tRNA + 10-Formyltetrahydrofolate <=> Tetrahydrofolate + N-Formylmethionyl-tRNA (R03940, EC 2.1.2.9). Catalysed by methionyl-tRNA formyltransferase: FMT1 (APUU_41119A).
* Tetrahydrofolate <=> 5,10-Methenyltetrahydrofolate. 5'-Phosphoribosylglycinamide + 5,10-Methenyltetrahydrofolate + H2O <=> 5'-Phosphoribosyl-N-formylglycinamide + Tetrahydrofolate (R04326, EC 2.1.2.2). Catalysed by phosphoribosylglycinamide formyltransferase: APUU_10943S.
* Folate <=> Tetrahydrofolate. Tetrahydrofolate + 2 NADP+ <=> Folate + 2 NADPH + 2 H+ (R00940, EC 1.5.1.3). Catalysed by dihydrofolate reductase: DFR1.
* Dihydrofolate <=> Folate. Dihydrofolate + NADP+ <=> Folate + NADPH + H+ (R02236, EC 1.5.1.3). Catalysed by dihydrofolate reductase: DFR1.
* L-Methionine <=> 4-Methylthio-2-oxobutanoic acid. L-Methionine + H2O + Oxygen <=> 4-Methylthio-2-oxobutanoic acid + Ammonia + Hydrogen peroxide (R00648, EC 1.4.3.2). Catalysed by L-amino-acid oxidase: APUU_20711A, APUU_21287A.
* Thiosulfate <=> Sulfite. Thiosulfate + Cyanide ion <=> Sulfite + Thiocyanate (R01931, EC 2.8.1.1). Catalysed by thiosulfate/3-mercaptopyruvate sulfurtransferase: APUU_31430A.
* Sulfate <=> Adenylyl sulfate. ADP + Sulfate <=> Orthophosphate + Adenylyl sulfate (R00530, EC 2.7.7.5). Catalysed by sulfate adenylyltransferase (ADP) / ATP adenylyltransferase: APA2 (APUU_21715S).
* Adenylyl sulfate <=> P1,P4-Bis(5'-adenosyl)tetraphosphate. Adenylyl sulfate + ATP <=> Sulfate + P1,P4-Bis(5'-adenosyl)tetraphosphate (R01618, EC 2.7.7.53). Catalysed by sulfate adenylyltransferase (ADP) / ATP adenylyltransferase: APA2.
* ADP <=> AMP. ADP + H2O <=> AMP + Orthophosphate (R00122, EC 3.6.1.5). Catalysed by Golgi apyrase: YND1.
* AMP <=> Adenosine. ATP + Adenosine <=> ADP + AMP (R00185, EC 2.7.1.20). Catalysed by adenosine kinase: ADO1 (APUU_20602A).
* Adenosine <=> Adenine. Adenosine + Orthophosphate <=> Adenine + alpha-D-Ribose 1-phosphate (R01561, EC 2.4.2.1). Catalysed by purine-nucleoside phosphorylase: APUU_10798A.
* AMP <=> Adenine. AMP + Diphosphate <=> Adenine + 5-Phospho-alpha-D-ribose 1-diphosphate (R00190, EC 2.4.2.7). Catalysed by adenine phosphoribosyltransferase: APT1 (APUU_31543S).
* P1,P4-Bis(5'-adenosyl)tetraphosphate <=> ADP. ADP + ATP <=> Orthophosphate + P1,P4-Bis(5'-adenosyl)tetraphosphate (R00126, EC 2.7.7.53). Catalysed by sulfate adenylyltransferase (ADP) / ATP adenylyltransferase: APA2.
* ATP <=> 3',5'-Cyclic AMP. ATP <=> 3',5'-Cyclic AMP + Diphosphate (R00089, EC 4.6.1.1). Catalysed by adenylate cyclase: CYR1.
* 3',5'-Cyclic AMP <=> AMP. 3',5'-Cyclic AMP + H2O <=> AMP (R00191, EC 3.1.4.17). Catalysed by 3',5'-cyclic-nucleotide phosphodiesterase: PDE2.
* dATP <=> dADP. dATP + Pyruvate <=> dADP + Phosphoenolpyruvate (R01138, EC 2.7.1.40). Catalysed by pyruvate kinase: PYK1.
* dADP <=> dAMP. ATP + dAMP <=> ADP + dADP (R01547, EC 2.7.4.3). Catalysed by adenylate kinase: ADK1; adenylate kinase: FAP7.
* dAMP <=> Deoxyadenosine. dAMP + H2O <=> Deoxyadenosine + Orthophosphate (R02088, EC 3.1.3.89). Catalysed by 5'-deoxynucleotidase: APUU_50161S, APUU_51121S.
* Deoxyadenosine <=> Deoxyinosine. Deoxyadenosine + H2O <=> Deoxyinosine + Ammonia (R02556, EC 3.5.4.4). Catalysed by adenosine deaminase CECR1: APUU_30302A, APUU_40827A.
* Deoxyadenosine <=> Adenine. Deoxyadenosine + Orthophosphate <=> Adenine + 2-Deoxy-D-ribose 1-phosphate (R02557, EC 2.4.2.1). Catalysed by purine-nucleoside phosphorylase: APUU_10798A.
* Sulfite <=> Sulfate. Sulfite + Oxygen + H2O <=> Sulfate + Hydrogen peroxide (R00533, EC 1.8.3.1). Catalysed by sulfite oxidase: APUU_31257A, APUU_41526A.
* Hydrogen sulfide <=> S-Sulfanylglutathione. Hydrogen sulfide + Glutathione + Quinone <=> S-Sulfanylglutathione + Hydroquinone (R11929, EC 1.8.5.8). Catalysed by eukaryotic sulfide quinone oxidoreductase: APUU_10971S, APUU_61420A.
* L-Methionine <=> L-Methionine S-oxide. L-Methionine + Thioredoxin disulfide + H2O <=> L-Methionine S-oxide + Thioredoxin (R02025, EC 1.8.4.14). Catalysed by L-methionine (R)-S-oxide reductase: APUU_80228S.
* 1-(5'-Phosphoribosyl)-5-amino-4-imidazolecarboxamide <=> 5-Amino-4-imidazolecarboxyamide. 1-(5'-Phosphoribosyl)-5-amino-4-imidazolecarboxamide + Diphosphate <=> 5-Amino-4-imidazolecarboxyamide + 5-Phospho-alpha-D-ribose 1-diphosphate (R04378, EC 2.4.2.7). Catalysed by adenine phosphoribosyltransferase: APT1.
* Hypoxanthine <=> Adenine. Adenine + H2O <=> Hypoxanthine + Ammonia (R01244, EC 3.5.4.2). Catalysed by adenine deaminase: AAH1 (APUU_11169A).
* Hypoxanthine <=> Deoxyinosine. Deoxyinosine + Orthophosphate <=> Hypoxanthine + 2-Deoxy-D-ribose 1-phosphate (R02748, EC 2.4.2.1). Catalysed by purine-nucleoside phosphorylase: APUU_10798A.
* Dimethylallyl diphosphate <=> tRNA containing 6-isopentenyladenosine. Dimethylallyl diphosphate + tRNA adenine <=> Diphosphate + tRNA containing 6-isopentenyladenosine (R01122, EC 2.5.1.75). Catalysed by tRNA dimethylallyltransferase: APUU_10773A.
* 3-Methyl-2-oxobutanoic acid <=> [Dihydrolipoyllysine-residue (2-methylpropanoyl)transferase] S-(2-methylpropanoyl)dihydrolipoyllysine. 3-Methyl-2-oxobutanoic acid + Enzyme N6-(lipoyl)lysine <=> [Dihydrolipoyllysine-residue (2-methylpropanoyl)transferase] S-(2-methylpropanoyl)dihydrolipoyllysine + CO2 (R01701, EC 1.2.4.4). Catalysed by 2-oxoisovalerate dehydrogenase E1 component subunit alpha: APUU_21387A, APUU_40124S; 2-oxoisovalerate dehydrogenase E1 component subunit beta: APUU_40125A, APUU_61006S.
* 2-Oxobutanoate <=> 2-(alpha-Hydroxypropyl)thiamine diphosphate. 2-Oxobutanoate + Thiamin diphosphate <=> 2-(alpha-Hydroxypropyl)thiamine diphosphate + CO2 (R10996, EC 1.2.4.4). Catalysed by 2-oxoisovalerate dehydrogenase E1 component subunit alpha: APUU_21387A, APUU_40124S; 2-oxoisovalerate dehydrogenase E1 component subunit beta: APUU_40125A, APUU_61006S.
* 2-(alpha-Hydroxypropyl)thiamine diphosphate <=> Enzyme N6-(S-propyldihydrolipoyl)lysine. 2-(alpha-Hydroxypropyl)thiamine diphosphate + Enzyme N6-(lipoyl)lysine <=> Enzyme N6-(S-propyldihydrolipoyl)lysine + Thiamin diphosphate (R10997, EC 1.2.4.4). Catalysed by 2-oxoisovalerate dehydrogenase E1 component subunit alpha: APUU_21387A, APUU_40124S; 2-oxoisovalerate dehydrogenase E1 component subunit beta: APUU_40125A, APUU_61006S.
* (S)-3-Methyl-2-oxopentanoic acid <=> [Dihydrolipoyllysine-residue (2-methylpropanoyl)transferase] S-(2-methylbutanoyl)dihydrolipoyllysine. (S)-3-Methyl-2-oxopentanoic acid + Enzyme N6-(lipoyl)lysine <=> [Dihydrolipoyllysine-residue (2-methylpropanoyl)transferase] S-(2-methylbutanoyl)dihydrolipoyllysine + CO2 (R04225, EC 1.2.4.4). Catalysed by 2-oxoisovalerate dehydrogenase E1 component subunit alpha: APUU_21387A, APUU_40124S; 2-oxoisovalerate dehydrogenase E1 component subunit beta: APUU_40125A, APUU_61006S.
* (S)-2-Methylbutanoyl-CoA <=> [Dihydrolipoyllysine-residue (2-methylpropanoyl)transferase] S-(2-methylbutanoyl)dihydrolipoyllysine. (S)-2-Methylbutanoyl-CoA + Enzyme N6-(dihydrolipoyl)lysine <=> CoA + [Dihydrolipoyllysine-residue (2-methylpropanoyl)transferase] S-(2-methylbutanoyl)dihydrolipoyllysine (R03174, EC 2.3.1.168). Catalysed by 2-oxoisovalerate dehydrogenase E2 component (dihydrolipoyl transacylase): APUU_40123A, APUU_60234A.
* D-Fructose <=> D-Fructose 6-phosphate. ATP + D-Fructose <=> ADP + D-Fructose 6-phosphate (R00760, EC 2.7.1.1). Catalysed by hexokinase: GLK1, APUU_60503A, APUU_80043S, HXK1.
* D-Fructose <=> D-Fructose 1-phosphate. ATP + D-Fructose <=> ADP + D-Fructose 1-phosphate (R00866, EC 2.7.1.3). Catalysed by ketohexokinase: APUU_11758A.
* D-Fructose 1-phosphate <=> Glycerone phosphate. D-Fructose 1-phosphate <=> Glycerone phosphate + D-Glyceraldehyde (R02568, EC 4.1.2.13). Catalysed by fructose-bisphosphate aldolase, class II: APUU_20676A, APUU_21189S, APUU_22160A, FBA1, APUU_60131A.
* alpha-D-Glucose <=> beta-D-Glucose (R01602, EC 5.1.3.3). Catalysed by aldose 1-epimerase: APUU_30365S, APUU_31471A.
* beta-D-Glucose <=> beta-D-Glucose 6-phosphate. ATP + beta-D-Glucose <=> ADP + beta-D-Glucose 6-phosphate (R01600, EC 2.7.1.1). Catalysed by hexokinase: GLK1, APUU_60503A, APUU_80043S, HXK1.
* alpha-D-Glucose <=> Dextrin. Dextrin + H2O <=> D-Glucose + Dextrin (R01791, EC 3.2.1.10, 3.2.1.3). Catalysed by glucoamylase: APUU_21860A, APUU_50700A; oligo-1,6-glucosidase: APUU_10035S, APUU_21548A, MAL12_1 (APUU_30089S), MAL12_2 (APUU_60894S).
* Cytidine <=> Uridine. Cytidine + H2O <=> Uridine + Ammonia (R01878, EC 3.5.4.5). Catalysed by cytidine deaminase: APUU_21845A.
* Uridine <=> Uracil. Uridine + H2O <=> Uracil + D-Ribose (R01080, EC 3.2.2.3). Catalysed by uridine nucleosidase: URH1_1 (APUU_10260S), URH1_2 (APUU_40272S).
* Uracil <=> Cytosine. Cytosine + H2O <=> Uracil + Ammonia (R00974, EC 3.5.4.1). Catalysed by cytosine/creatinine deaminase: FCY1 (APUU_71056A).
* Malonate <=> Malonyl-CoA. ATP + Malonate + CoA <=> AMP + Diphosphate + Malonyl-CoA (R12300, EC 6.2.1.76, 6.2.1.-). Catalysed by malonyl-CoA/methylmalonyl-CoA synthetase: APUU_61032S, APUU_71250S.
* Uracil <=> Pseudouridine 5'-phosphate. Uracil + D-Ribose 5-phosphate <=> Pseudouridine 5'-phosphate + H2O (R01055, EC 4.2.1.70). Catalysed by pseudouridylate synthase / pseudouridine kinase: APUU_10257A, APUU_80577S.
* CMP <=> Cytidine. ATP + Cytidine <=> ADP + CMP (R00513, EC 2.7.1.48). Catalysed by uridine kinase: URK1 (APUU_80538A).
* CMP <=> Cytidine. UTP + Cytidine <=> UDP + CMP (R00516). Catalysed by uridine kinase: URK1.
* CMP <=> Cytidine. GTP + Cytidine <=> GDP + CMP (R00517, EC 2.7.1.48). Catalysed by uridine kinase: URK1.
* CMP <=> Cytidine. dATP + Cytidine <=> dADP + CMP (R01548). Catalysed by uridine kinase: URK1.
* CMP <=> Cytidine. dGTP + Cytidine <=> dGDP + CMP (R02091). Catalysed by uridine kinase: URK1.
* CMP <=> Cytidine. dCTP + Cytidine <=> dCDP + CMP (R02371). Catalysed by uridine kinase: URK1.
* CMP <=> Cytidine. dUTP + Cytidine <=> dUDP + CMP (R02372). Catalysed by uridine kinase: URK1.
* CTP <=> CDP. CTP + H2O <=> CDP + Orthophosphate (R00569, EC 3.6.1.5). Catalysed by Golgi apyrase: YND1.
* CDP <=> CMP. ATP + CMP <=> ADP + CDP (R00512, EC 2.7.4.14). Catalysed by UMP-CMP kinase: APUU_60507S.
* CDP <=> CMP. CDP + H2O <=> CMP + Orthophosphate (R00514, EC 3.6.1.5). Catalysed by Golgi apyrase: YND1.
* UTP <=> UDP. UTP + H2O <=> UDP + Orthophosphate (R00159, EC 3.6.1.5). Catalysed by Golgi apyrase: YND1.
* dUDP <=> dUMP. ATP + dUMP <=> ADP + dUDP (R02098, EC 2.7.4.9). Catalysed by dTMP kinase: CDC8.
* dUMP <=> dCMP. dCMP + H2O <=> dUMP + Ammonia (R01663, EC 3.5.4.12). Catalysed by dCMP deaminase: DCD1 (APUU_80621A).
* D-Proline <=> 1-Pyrroline-2-carboxylate. D-Proline + Oxygen <=> 1-Pyrroline-2-carboxylate + Hydrogen peroxide (R02894, EC 1.4.3.3). Catalysed by D-amino-acid oxidase: APUU_11970A, APUU_12300A, APUU_20065S, APUU_20154A, APUU_40254A, APUU_50261A.
* Cadaverine <=> 5-Aminopentanal. Cadaverine + H2O + Oxygen <=> 5-Aminopentanal + Ammonia + Hydrogen peroxide (R06740, EC 1.4.3.21). Catalysed by primary-amine oxidase: APUU_30202A, APUU_41067A, APUU_60666S, APUU_60808A, APUU_61070S, APUU_61292A, CAO1 (APUU_80268A).
* (S)-2,3,4,5-Tetrahydropyridine-2-carboxylate <=> L-Pipecolate. L-Pipecolate + Oxygen <=> (S)-2,3,4,5-Tetrahydropyridine-2-carboxylate + Hydrogen peroxide (R02204, EC 1.5.3.7). Catalysed by sarcosine oxidase / L-pipecolate oxidase: APUU_11102A, APUU_21565S, APUU_21940A, APUU_30880A, APUU_31212S, APUU_40164S, APUU_60910A, APUU_70303A, APUU_70330S.
* L-Serine <=> Dehydroalanine. L-Serine <=> Dehydroalanine + H2O (R00590, EC 4.3.1.17). Catalysed by L-serine/L-threonine ammonia-lyase: APUU_40525S, APUU_60427A.
* L-Serine <=> L-Cysteine. L-Serine + Hydrogen sulfide <=> L-Cysteine + H2O (R00891, EC 4.2.1.22). Catalysed by cystathionine beta-synthase: CYS4.
* L-Serine <=> 5,10-Methylenetetrahydromethanopterin. L-Serine + 5,6,7,8-Tetrahydromethanopterin <=> 5,10-Methylenetetrahydromethanopterin + Glycine + H2O (R09099, EC 2.1.2.1). Catalysed by glycine hydroxymethyltransferase: SHM1, SHM2.
* UDP-N-acetyl-alpha-D-glucosamine <=> Chitin. UDP-N-acetyl-alpha-D-glucosamine + Chitin <=> UDP + Chitin (R02335, EC 2.4.1.16). Catalysed by chitin synthase: APUU_10016S, CHS3 (APUU_21647A), CHS2_1 (APUU_30216A), APUU_50738A, APUU_51282A, APUU_51283S, APUU_70552A, CHS1 (APUU_70771A), CHS2_2 (APUU_80697S).
* Chitin <=> N-Acetyl-D-glucosamine. Chitin + H2O <=> N-Acetyl-D-glucosamine + Chitin (R01206, EC 3.2.1.14). Catalysed by chitinase: APUU_11816A, APUU_30995A, APUU_40803S, APUU_41415S, APUU_60609S, APUU_71219A, APUU_71220A, APUU_80932S.
* Chitosan <=> D-Glucosaminide. Chitosan + H2O <=> D-Glucosaminide + Chitosan (R02833, EC 3.2.1.132). Catalysed by chitosanase: APUU_81074S.
* Chitin <=> Chitobiose. Chitin + H2O <=> Chitobiose + Chitin (R02334, EC 3.2.1.14). Catalysed by chitinase: APUU_11816A, APUU_30995A, APUU_40803S, APUU_41415S, APUU_60609S, APUU_71219A, APUU_71220A, APUU_80932S.
* Chitobiose <=> N-Acetyl-D-glucosamine. Chitobiose + H2O <=> 2 N-Acetyl-D-glucosamine (R00022, EC 3.2.1.52). Catalysed by beta-N-acetylhexosaminidase: APUU_21810S; hexosaminidase: HEX1, APUU_31735A.
* Uroporphyrinogen I <=> Coproporphyrinogen I. Uroporphyrinogen I <=> Coproporphyrinogen I + 4 CO2 (R04972, EC 4.1.1.37). Catalysed by uroporphyrinogen decarboxylase: HEM12.
* Heme <=> Cytochrome c. Cytochrome c <=> Apocytochrome c + Heme (R02480, EC 4.4.1.17). Catalysed by cytochrome c heme-lyase: CYT2 (APUU_70608A), CYC3 (APUU_80654S).
* Heme <=> Heme O. Heme + H2O + trans,trans-Farnesyl diphosphate <=> Heme O + Diphosphate (R07411, EC 2.5.1.141). Catalysed by heme o synthase: COX10 (APUU_21392A).
* Heme O <=> Heme A. Heme O + H2O + 2 Acceptor <=> Heme A + 2 Reduced acceptor (R07412, EC 1.17.99.9). Catalysed by heme a synthase: COX15_1 (APUU_21152S).
* L-Proline <=> Hydroxyproline. L-Proline + 2-Oxoglutarate + Oxygen <=> Hydroxyproline + Succinate + CO2 (R01252, EC 1.14.11.2). Catalysed by prolyl 4-hydroxylase: APUU_30722A.
* Hydroxyproline <=> L-1-Pyrroline-3-hydroxy-5-carboxylate. Hydroxyproline + NAD+ <=> L-1-Pyrroline-3-hydroxy-5-carboxylate + NADH + H+ (R03291, EC 1.5.1.2). Catalysed by pyrroline-5-carboxylate reductase: APUU_11112A, APUU_20096S, APUU_70532S.
* Hydroxyproline <=> L-1-Pyrroline-3-hydroxy-5-carboxylate. Hydroxyproline + NADP+ <=> L-1-Pyrroline-3-hydroxy-5-carboxylate + NADPH + H+ (R03293, EC 1.5.1.2). Catalysed by pyrroline-5-carboxylate reductase: APUU_11112A, APUU_20096S, APUU_70532S.
* alpha-D-Ribose 1-phosphate <=> D-Ribose 5-phosphate (R01057, EC 5.4.2.2). Catalysed by phosphoglucomutase: PGM2, PGM3.
* UMP <=> Uracil. UMP + Diphosphate <=> Uracil + 5-Phospho-alpha-D-ribose 1-diphosphate (R00966, EC 2.4.2.9). Catalysed by uracil phosphoribosyltransferase: APUU_20428S, FUR1_1 (APUU_50048S), APUU_50050S, FUR1_2 (APUU_70452S).
* UMP <=> Uridine. UTP + Uridine <=> UDP + UMP (R00967). Catalysed by uridine kinase: URK1.
* UMP <=> Uridine. GTP + Uridine <=> GDP + UMP (R00968, EC 2.7.1.48). Catalysed by uridine kinase: URK1.
* UMP <=> Uridine. ITP + Uridine <=> IDP + UMP (R00970). Catalysed by uridine kinase: URK1.
* UMP <=> Uridine. dGTP + Uridine <=> dGDP + UMP (R01880). Catalysed by uridine kinase: URK1.
* UMP <=> Uridine. dTTP + Uridine <=> dTDP + UMP (R02097). Catalysed by uridine kinase: URK1.
* UMP <=> Uridine. dCTP + Uridine <=> dCDP + UMP (R02327). Catalysed by uridine kinase: URK1.
* UMP <=> Uridine. dUTP + Uridine <=> dUDP + UMP (R02332). Catalysed by uridine kinase: URK1.
* Riboflavin <=> FMN. FMN + H2O <=> Riboflavin + Orthophosphate (R00548, EC 3.1.3.2). Catalysed by acid phosphatase: APUU_10551S, APUU_11524S, APUU_40292S, APUU_50836S, APUU_80750A.
* Thiamin diphosphate <=> Thiamin triphosphate. Thiamin diphosphate + ADP <=> Thiamin triphosphate + AMP (R11319, EC 2.7.4.3). Catalysed by adenylate kinase: ADK1.
* 1-Phosphatidyl-D-myo-inositol <=> Inositol 1-phosphate. 1-Phosphatidyl-D-myo-inositol + H2O <=> Inositol 1-phosphate + 1,2-Diacyl-sn-glycerol (R03332, EC 3.1.4.11, 3.1.4.3, 4.6.1.13). Catalysed by phospholipase C: APUU_61019S; 1-phosphatidylinositol phosphodiesterase: APUU_60237S; phosphatidylinositol phospholipase C, delta: PLC1.
* Inositol 1-phosphate <=> myo-Inositol. Inositol 1-phosphate + H2O <=> myo-Inositol + Orthophosphate (R01185, EC 3.1.3.25). Catalysed by myo-inositol-1(or 4)-monophosphatase: APUU_50618A.
* myo-Inositol <=> 2,4,6/3,5-Pentahydroxycyclohexanone. myo-Inositol + NAD+ <=> 2,4,6/3,5-Pentahydroxycyclohexanone + NADH + H+ (R01183, EC 1.1.1.18). Catalysed by myo-inositol 2-dehydrogenase / D-chiro-inositol 1-dehydrogenase: APUU_10590S, APUU_11029S, APUU_20764S, APUU_60784S.
* myo-Inositol + CDP-diacylglycerol <=> 1-Phosphatidyl-D-myo-inositol. CDP-diacylglycerol + myo-Inositol <=> CMP + 1-Phosphatidyl-D-myo-inositol (R01802, EC 2.7.8.11). Catalysed by CDP-diacylglycerol--inositol 3-phosphatidyltransferase: PIS1_1 (APUU_41235A), PIS1_3 (APUU_50888S).
* 1-Phosphatidyl-D-myo-inositol <=> 1-Phosphatidyl-1D-myo-inositol 3-phosphate. ATP + 1-Phosphatidyl-D-myo-inositol <=> ADP + 1-Phosphatidyl-1D-myo-inositol 3-phosphate (R03362, EC 2.7.1.137). Catalysed by phosphatidylinositol 3-kinase: VPS34 (APUU_71004A).
* 1-Phosphatidyl-1D-myo-inositol 4-phosphate <=> 1-Phosphatidyl-D-myo-inositol 4,5-bisphosphate. 1-Phosphatidyl-D-myo-inositol 4,5-bisphosphate + H2O <=> 1-Phosphatidyl-1D-myo-inositol 4-phosphate + Orthophosphate (R04404, EC 3.1.3.36). Catalysed by inositol polyphosphate 5-phosphatase INPP5B/F: APUU_80123S; synaptojanin: INP52 (APUU_60537S).
* (GlcN)1 (Ino(acyl)-P)1 (Man)3 (EtN)1 (P)1 <=> (GlcN)1 (Ino(acyl)-P)1 (Man)4 (EtN)1 (P)1. Dolichyl phosphate D-mannose + G00149 <=> Dolichyl phosphate + G00140 (R07129, EC 2.4.1.-). Catalysed by GPI mannosyltransferase 4: SMP3 (APUU_20640S).
* (GlcN)1 (Ino(acyl)-P)1 (Man)4 (EtN)1 (P)1 <=> (GlcN)1 (Ino(acyl)-P)1 (Man)4 (EtN)2 (P)2. Phosphatidylethanolamine + G00140 <=> 1,2-Diacyl-sn-glycerol + G00141 (R05923, EC 2.7.-.-). Catalysed by GPI ethanolamine phosphate transferase 3 subunit O: GPI13.
* (GlcN)1 (Ino(acyl)-P)1 (Man)4 (EtN)2 (P)2 <=> (GlcN)1 (Ino(acyl)-P)1 (Man)4 (EtN)3 (P)3. Phosphatidylethanolamine + G00141 <=> 1,2-Diacyl-sn-glycerol + G00151 (R05924, EC 2.7.-.-). Catalysed by ethanolamine phosphate transferase 2 subunit G: LAS21.
* Menaquinone <=> Menaquinol. Menaquinone + H+ + NADH <=> Menaquinol + NAD+ (R02964, EC 1.6.5.2). Catalysed by NAD(P)H dehydrogenase (quinone): ALTA7 (APUU_11818S).
* 4-Hydroxybenzoate <=> Benzoate. Benzoate + [Reduced NADPH---hemoprotein reductase] + Oxygen <=> 4-Hydroxybenzoate + [Oxidized NADPH---hemoprotein reductase] + H2O (R01295, EC 1.14.14.92). Catalysed by benzoate 4-monooxygenase: APUU_10385S, APUU_80357A.
* 2-Polyprenyl-6-methoxyphenol <=> 2-Polyprenyl-6-methoxy-1,4-benzoquinone. 2-Polyprenyl-6-methoxyphenol + Oxygen <=> 2-Polyprenyl-6-methoxy-1,4-benzoquinone + H2O (R08773, EC 1.14.13.-). Catalysed by 4-hydroxy-3-polyprenylbenzoate 5-hydroxylase / 2-methoxy-6-polyprenylphenol 4-hydroxylase: COQ6.
